One subsystem of AGORA2 Tropheryma whipplei str Twist, a genome-scale metabolic model of Tropheryma whipplei str Twist, version 2.01: 4 reactions and 3 genes.

1. Methyltransferase, EC 2.1.1.-
   5 Methyltetrahydropteroyltri L glutamate + S-Adenosyl-L-homocysteine + H+ <-> S-Adenosyl-L-methionine + Tetrahydropteroyltri L glutamate  (cytosol)
   Genes: g.338.peg.920

2. S-ribosylhomocysteine cleavage enzyme, EC 4.4.1.21
   S-Ribosyl-L-homocysteine -> 4,5-dihydroxy-2,3-pentanedione + L-homocysteine  (cytosol)

3. 5 methyltetrahydropteroyltriglutamate homocysteine S methyltransferase, EC 2.1.1.14
   5 Methyltetrahydropteroyltri L glutamate + L-homocysteine -> L-methionine + Tetrahydropteroyltri L glutamate  (cytosol)
   Genes: 203267.6.219_18.peg

4. Methionine Adenosyltransferase, EC 2.5.1.6
   ATP + H2O + L-methionine -> S-Adenosyl-L-methionine + phosphate + Diphosphate  (cytosol)
   Genes: g.338.peg.605

Subsystem: Methionine and cysteine metabolism